A KEGG organism pathway
Organism: Actinomyces weissii (Prokaryotes > Bacteria > Actinomycetota > Actinomyces)
Genes are placed on KEGG's reference pathway by orthology. The organism may not use every step.

[Reaction sequence 1]
Step 1: D-Fructose 6-phosphate => D-Glucosamine 6-phosphate. L-Glutamine + D-Fructose 6-phosphate <=> L-Glutamate + D-Glucosamine 6-phosphate (R00768, EC 2.6.1.16). Catalysed by glutamine---fructose-6-phosphate transaminase (isomerizing): glmS (JG540_02585).
Step 2: D-Glucosamine 6-phosphate => alpha-D-Glucosamine 1-phosphate. alpha-D-Glucosamine 1-phosphate <=> D-Glucosamine 6-phosphate (R02060, EC 5.4.2.10). Catalysed by phosphoglucosamine mutase: JG540_02570.
Step 3: alpha-D-Glucosamine 1-phosphate => N-Acetyl-alpha-D-glucosamine 1-phosphate. Acetyl-CoA + alpha-D-Glucosamine 1-phosphate <=> CoA + N-Acetyl-alpha-D-glucosamine 1-phosphate (R05332, EC 2.3.1.157). Catalysed by bifunctional UDP-N-acetylglucosamine pyrophosphorylase / glucosamine-1-phosphate N-acetyltransferase: JG540_08890.
Step 4: N-Acetyl-alpha-D-glucosamine 1-phosphate => UDP-N-acetyl-alpha-D-glucosamine. UTP + N-Acetyl-alpha-D-glucosamine 1-phosphate <=> Diphosphate + UDP-N-acetyl-alpha-D-glucosamine (R00416, EC 2.7.7.23). Catalysed by bifunctional UDP-N-acetylglucosamine pyrophosphorylase / glucosamine-1-phosphate N-acetyltransferase: JG540_08890.
Step 5: UDP-N-acetyl-alpha-D-glucosamine => UDP-N-acetyl-3-(1-carboxyvinyl)-D-glucosamine. Phosphoenolpyruvate + UDP-N-acetyl-alpha-D-glucosamine <=> UDP-N-acetyl-3-(1-carboxyvinyl)-D-glucosamine + Orthophosphate (R00660, EC 2.5.1.7). Catalysed by UDP-N-acetylglucosamine 1-carboxyvinyltransferase: murA (JG540_06680).
Step 6: UDP-N-acetyl-3-(1-carboxyvinyl)-D-glucosamine => UDP-N-acetylmuramate. UDP-N-acetylmuramate + NAD+ <=> UDP-N-acetyl-3-(1-carboxyvinyl)-D-glucosamine + NADH + H+ (R03191, EC 1.3.1.98). Catalysed by UDP-N-acetylmuramate dehydrogenase: JG540_02055. Alternatively: UDP-N-acetylmuramate + NADP+ <=> UDP-N-acetyl-3-(1-carboxyvinyl)-D-glucosamine + NADPH + H+ (R03192, EC 1.3.1.98). Catalysed by UDP-N-acetylmuramate dehydrogenase: JG540_02055.

[Reaction sequence 2]
Step 1: alpha-D-Glucose => alpha-D-Glucose 6-phosphate. ATP + alpha-D-Glucose <=> ADP + alpha-D-Glucose 6-phosphate (R01786, EC 2.7.1.2). Catalysed by glucokinase: JG540_03665, JG540_06385. Alternatively: Polyphosphate + alpha-D-Glucose <=> Polyphosphate + alpha-D-Glucose 6-phosphate (R02189, EC 2.7.1.63). Catalysed by polyphosphate glucokinase: JG540_02550, JG540_06340.
Step 2: alpha-D-Glucose 6-phosphate => D-Glucose 1-phosphate. D-Glucose 1-phosphate <=> alpha-D-Glucose 6-phosphate (R00959, EC 5.4.2.2). Catalysed by phosphoglucomutase: JG540_09840.
Step 3: D-Glucose 1-phosphate => UDP-glucose. UTP + D-Glucose 1-phosphate <=> Diphosphate + UDP-glucose (R00289, EC 2.7.7.9). Catalysed by UTP--glucose-1-phosphate uridylyltransferase: JG540_05525.

[Reaction sequence 3]
Step 1: D-Glucose 1-phosphate => dTDP-glucose. dTTP + D-Glucose 1-phosphate <=> Diphosphate + dTDP-glucose (R02328, EC 2.7.7.24). Catalysed by glucose-1-phosphate thymidylyltransferase: rfbA (JG540_08035).
Step 2: dTDP-glucose => dTDP-4-oxo-6-deoxy-D-glucose. dTDP-glucose <=> dTDP-4-oxo-6-deoxy-D-glucose + H2O (R06513, EC 4.2.1.46). Catalysed by dTDP-glucose 4,6-dehydratase: rfbB (JG540_08145).
Step 3: dTDP-4-oxo-6-deoxy-D-glucose <=> dTDP-4-dehydro-beta-L-rhamnose (R06514, EC 5.1.3.13). Catalysed by dTDP-4-dehydrorhamnose 3,5-epimerase/reductase: JG540_08070.
Step 4: dTDP-4-dehydro-beta-L-rhamnose => dTDP-L-rhamnose. dTDP-L-rhamnose + NADP+ <=> dTDP-4-dehydro-beta-L-rhamnose + NADPH + H+ (R02777, EC 1.1.1.133). Catalysed by dTDP-4-dehydrorhamnose 3,5-epimerase/reductase: JG540_08070.

[Reaction sequence 4]
Step 1: D-Fructose 6-phosphate <=> D-Mannose 6-phosphate. D-Mannose 6-phosphate <=> D-Fructose 6-phosphate (R00772, EC 5.3.1.8). Catalysed by mannose-6-phosphate isomerase: manA (JG540_08030).
Step 2: D-Mannose 6-phosphate <=> D-Mannose 1-phosphate (R01818, EC 5.4.2.8). Catalysed by phosphomannomutase: JG540_03145, JG540_07240.
Step 3: D-Mannose 1-phosphate => GDP-mannose. GTP + D-Mannose 1-phosphate <=> Diphosphate + GDP-mannose (R00885, EC 2.7.7.13). Catalysed by mannose-1-phosphate guanylyltransferase: JG540_03105.

[Further reactions]
- N-Acetylmuramic acid 6-phosphate => N-Acetylmuramate. N-Acetylmuramic acid 6-phosphate + H2O <=> N-Acetylmuramate + Orthophosphate (R11785, EC 3.1.3.105). Catalysed by N-acetyl-D-muramate 6-phosphate phosphatase: JG540_01465.
- UDP-glucose => UDP-glucuronate. UDP-glucose + H2O + 2 NAD+ <=> UDP-glucuronate + 2 NADH + 2 H+ (R00286, EC 1.1.1.22). Catalysed by UDPglucose 6-dehydrogenase: JG540_03415.
- alpha-D-Galactose => alpha-D-Galactose 1-phosphate. ATP + alpha-D-Galactose <=> ADP + alpha-D-Galactose 1-phosphate (R01092, EC 2.7.1.6). Catalysed by galactokinase: galK (JG540_03085).
- UDP-N-acetyl-alpha-D-glucosamine <=> UDP-N-acetyl-D-mannosamine (R00420, EC 5.1.3.14). Catalysed by UDP-N-acetylglucosamine 2-epimerase (non-hydrolysing): wecB (JG540_03510), wecB (JG540_04185).
- UDP-glucose <=> UDP-alpha-D-galactose (R00291, EC 5.1.3.2). Catalysed by UDP-glucose 4-epimerase: galE (JG540_08190).
- D-Glucose 1-phosphate => ADP-glucose. ATP + D-Glucose 1-phosphate <=> Diphosphate + ADP-glucose (R00948, EC 2.7.7.27). Catalysed by glucose-1-phosphate adenylyltransferase: glgC (JG540_06040).
- dTDP-6-deoxy-beta-L-talose <=> dTDP-L-rhamnose (R10279, EC 5.1.3.25). Catalysed by dTDP-L-rhamnose 4-epimerase: JG540_08105.
- alpha-D-Glucose 6-phosphate <=> D-Fructose 6-phosphate (R13199, EC 5.3.1.9). Catalysed by glucose-6-phosphate isomerase: pgi (JG540_05395).
- D-Fructose => D-Fructose 6-phosphate. ATP + D-Fructose <=> ADP + D-Fructose 6-phosphate (R00760, EC 2.7.1.4). Catalysed by fructokinase: JG540_08680.

Name of this pathway: Biosynthesis of nucleotide sugars - Actinomyces weissii
KEGG pathway awe01250
Class: Pathway map

[Modules complete in this genome]
- UDP-Glc biosynthesis, Glc => UDP-Glc (M00549)
- dTDP-L-Rha biosynthesis, Glc-1P => dTDP-L-Rha (M00793)
- UDP-GlcNAc biosynthesis, prokaryotes, Fru-6P => UDP-GlcNAc (M00909)
- UDP-MurNAc biosynthesis, Fru-6P => UDP-MurNAc (M00995)
- GDP-Man biosynthesis, Fru-6P => GDP-Man (M01000)
